SRR9206104.asm1 (Gibbons-Lab/2021_microbiome_course_data): genome-scale metabolic model of an organism or community that the file does not name
File SRR9206104.asm1.xml.gz in the GitHub repository Gibbons-Lab/2021_microbiome_course_data.
Description: This model was built with CarveMe version 1.5.1

The model has 2557 reactions, 1571 metabolites and 739 genes. Metabolites by compartment: cytosol 1045, periplasm 280, extracellular space 246.
The model file names no subsystems; reactions are grouped by the subsystem or pathway that their identifiers have in BiGG, VMH, KEGG or MetaCyc, so a group may be only a fragment of its pathway.

Subsystems (reactions, genes):
- Exchange and demand reactions: 241, 0
- Transport, Inner Membrane: 217, 81
- Transport: 139, 87
- Alternate Carbon Metabolism: 131, 107
- Cofactor and Prosthetic Group Biosynthesis: 130, 114
- Nucleotide Salvage Pathway: 128, 64
- Glycerophospholipid metabolism: 104, 13
- PHAs Metabolism: 95, 3
- Transport, Outer Membrane Porin: 86, 4
- Inorganic Ion Transport and Metabolism: 61, 55
- Reactions with no subsystem: 45, 33
- Cell Envelope Biosynthesis: 44, 30
- Transport, extracellular: 43, 30
- Transport, Outer Membrane: 40, 10
- Nucleotide Metabolism: 39, 16
- Murein Recycling: 34, 18
- Amino Acid Metabolism: 32, 23
- Fatty Acid Metabolism: 32, 13
- Membrane Lipid Metabolism: 29, 15
- Arginine and proline metabolism: 28, 19
- Purine and Pyrimidine Biosynthesis: 28, 32
- Glycolysis / Gluconeogenesis: 28, 44
- Oxidative Phosphorylation: 28, 39
- Methionine Metabolism: 27, 19
- Valine, leucine, and isoleucine metabolism: 21, 20
- Cofactor and Prosthetic Group Metabolism: 21, 26
- Pyrimidine metabolism: 21, 8
- Pyruvate metabolism: 20, 29
- Tyrosine, Tryptophan, and Phenylalanine Metabolism: 20, 25
- Histidine metabolism: 18, 16
- Butanoate metabolism: 17, 18
- Amino acids and related molecules: 17, 12
- Folate Metabolism: 17, 17
- Transport, solvent extrusion: 17, 8
- Cysteine Metabolism: 16, 24
- Citric Acid Cycle: 16, 21
- Threonine and Lysine Metabolism: 16, 21
- Pentose phosphate pathway: 15, 17
- Nitrogen metabolism: 13, 9
- Glycine and Serine Metabolism: 12, 17
- Murein Biosynthesis: 12, 9
- Lipid Metabolism: 11, 5
- Purine metabolism: 11, 7
- Xenobiotic tolerance: 11, 3
- ATP-driven transport: 10, 6
- Alanine and Aspartate Metabolism: 9, 13
- Valine, leucine and isoleucine degradation: 9, 11
- Glycine, serine and threonine metabolism: 8, 10
- Lysine metabolism: 8, 3
- Iron uptake and metabolism: 8, 2
- Polyprenyl Metabolism: 8, 4
- Glutamate metabolism: 8, 13
- Metabolite Repair: 8, 2
- Central Metabolism: 7, 7
- Nucleotides and nucleic acids: 7, 4
- Transport, ABC system: 7, 6
- Alternate Carbon, Levulinate Metabolism: 7, 2
- Fructose and mannose metabolism: 7, 6
- Methylglyoxal Metabolism: 7, 13
- Energy Production and Conversion: 7, 6
- Lipids: 7, 7
- Vitamins and Cofactor Biosynthesis: 7, 5
- Nucleotides: 7, 6
- Fatty acid activation: 7, 7
- Mannan Metabolism: 7, 1
- Carbohydrate Metabolism: 6, 3
- Lysine biosynthesis: 6, 5
- Secondary transporters: 6, 7
- Fatty Acid Degradation: 6, 9
- Selenoamino acid metabolism: 6, 6
- Carbohydrates and related molecules: 6, 5
- Aromatic Compound degradation: 6, 5
- Folate biosynthesis: 6, 4
- NAD Metabolism: 6, 7
- Propanoate metabolism: 5, 5
- Transport of unknown mechanism: 5, 0
- TCA cycle: 5, 9
- Redox Metabolism: 5, 5
- Sulfur metabolism: 5, 3
- Starch and sucrose metabolism: 5, 6
- Alternate Carbon and Nitrogen source, Amines and Polyamines Metabolism: 5, 1
- 4 hydroxyphenylacetate catabolism: 5, 1
- Galactose metabolism: 5, 4
- Aromatic Compounds Degradation, B Ketoadipate pathway: 4, 0
- Thiamine metabolism: 4, 2
- Alginate biosynthesis: 4, 2
- Heavy Metal Tolerance: 4, 2
- Glyoxylate Metabolism: 4, 3
- Sterol Biosynthesis: 4, 1
- Fatty acid synthesis: 4, 7
- Xylan Metabolism: 4, 2
- Anaplerotic Reactions: 4, 4
- Riboflavin metabolism: 3, 4
- Other Amino Acid Metabolism: 3, 3
- Phenylalanine, tyrosine and tryptophan biosynthesis: 3, 4
- Nicotinate and nicotinamide metabolism: 3, 2
- Membrane bioenergetics: 3, 4
- Glyoxylate and dicarboxylate metabolism: 3, 5
- One carbon pool by folate: 3, 4
- Pyrimidine catabolism: 3, 3
- Terpenoid backbone biosynthesis: 3, 3
- Stickland Reaction: 3, 2
- Inositol phosphate metabolism: 3, 3
- Vitamin B6 metabolism: 3, 2
- Pantothenate and CoA biosynthesis: 2, 2
- Ubiquinone and other terpenoid-quinone biosynthesis: 2, 2
- Benzoate degradation: 2, 1
- Pentose and glucuronate interconversions: 2, 4
- aminophosphonate metabolism: 2, 4
- Phosphonate and phosphinate metabolism: 2, 2
- Coenzymes and prosthetic groups: 2, 2
- Purine metabolism (De novo): 2, 2
- beta-Alanine metabolism: 2, 2
- ROS Detoxification: 2, 2
- Oxidoreduction of electron transfer metabolites: 2, 1
- Glucan Metabolism: 2, 2
- Glutathione metabolism: 2, 3
- Nitrite metabolism: 2, 2
- Tyrosine metabolism: 2, 1
- Channel-type facilitator: 2, 5
- Respiratory chain: 2, 7
- Cell Wall/Membrane/Envelope Metabolism: 2, 2
- Biomass and maintenance functions: 2, 2
- Gluconeogenesis: 2, 1
- Inorganic polyphosphates metabolism: 2, 1
- Aminosugar metabolism: 2, 6
- 1 2 Propanediol Catabolism: 1, 0
- Alternate Carbon: 1, 1
- Urea cycle and metabolism of amino groups: 1, 0
- PHB byosynthesis: 1, 1
- Amino acid metabolism: Valine, Leucine and Isoleucine biosynthesis: 1, 2
- Alternate Carbon, Butanediol Metabolism: 1, 2
- Vitamins & Cofactor Biosynthesis: 1, 0
- Amino acid metabolism: Cysteine and Methionine metabolism: 1, 1
- IMP Biosynthesis: 1, 2
- Glycerolipid metabolism: 1, 6
- Ubiquinone Biosynthesis: 1, 1
- ARG transport: 1, 1
- Alanine, aspartate and glutamate metabolism: 1, 1
- Cell Envelope Biosynthesis, Cellulose Metabolism: 1, 1
- Alternate Carbon and Nitrogen source, Nucleotide Metabolism: 1, 0
- Other function: 1, 1
- Alternate Carbon and Nitrogen source, D Amino acids Metabolism: 1, 0
- Pyrimidine Biosynthesis: 1, 1
- Alternate Carbon, Ascorbate and Aldarate Metabolism: 1, 1
- Methionine Salvage: 1, 0
- Energy Metabolism: 1, 2
- Cholesterol metabolism: 1, 3
- Vitamin B12 and protoheme metabolism: 1, 1
- Putative Transporters: 1, 1
- Photorespiration/Glyoxylate Degredation: 1, 1
- Calvin cycle/Pentose phosphate pathway: 1, 1
- Hydrogen production: 1, 0
- Teichoic acid biosynthesis: 1, 1
- Sulfite metabolism: 1, 0
- Citrate cycle (TCA cycle): 1, 1
- Fatty acid elongation: 1, 5
- Laminarine Metabolism: 1, 2
- Membrane Metabolism: 1, 2
- Photosynthesis: 1, 1
- Cofactor and Prosthetic Group Biosynthesis, Terpenoid backbone biosynthesis: 1, 1
- Cofactor biosynthesis: Folate biosynthesis: 1, 2
- Other: 1, 0
- NO3 transport: 1, 0
- Aromatic Acid Breakdown: 1, 1
- Porphyrin and chlorophyll metabolism: 1, 1
- Phenylalanine metabolism: 1, 0
- Aromatic Compounds Degradation, Phenylacetyl CoA Catabolom: 1, 0
- CoA Biosynthesis: 1, 1
- Translation: 1, 2
- Pyridoxine Metabolism: 1, 1
- Raffinose Metabolism: 1, 1
- Alternate Carbon source: 1, 1
- Glycogen and sucrose metabolism: 1, 1
- FUM transport: 1, 1
- Thiamin Biosynthesis: 1, 1
- Tryptophan metabolism: 1, 2

Biomass reaction Biomass reaction: 0.000223 10-Formyltetrahydrofolate + 0.513689 L-Alanine + 0.000223 S-Adenosyl-L-methionine + 0.295792 L-Arginine + 0.241055 L-Asparagine + 0.241055 L-Aspartate + 54.1248 ATP + 0.005205 Calcium + 0.005205 Chloride + 0.000576 Coenzyme A + 0.0001 Co2+ + 0.133508 CTP + 0.000709 Copper + 0.09158 L-Cysteine + 0.026166 DATP + 0.027017 DCTP + 0.027017 DGTP + 0.026166 DTTP + 0.000223 Flavin adenine dinucleotide oxidized + 0.006715 Fe2+ + 0.007808 Iron (Fe3+) + 0.26316 L-Glutamine + 0.26316 L-Glutamate + 0.612638 Glycine + 0.215096 GTP + 48.6015 H2O + 0.094738 L-Histidine + 0.290529 L-Isoleucine + 0.195193 Potassium + 0.450531 L-Leucine + 0.343161 L-Lysine + 0.153686 L-Methionine + 0.008675 Magnesium + 0.000223 5,10-Methylenetetrahydrofolate + 0.000691 Manganese + 0.0001 Menaquinol 8 + 0.001831 Nicotinamide adenine dinucleotide + 0.000447 Nicotinamide adenine dinucleotide phosphate + 0.185265 L-Phenylalanine + 0.221055 L-Proline + 0.000223 Pyridoxal 5'-phosphate + 0.000223 Riboflavin C17H20N4O6 + 0.215792 L-Serine + 0.004338 Sulfate + 0.000223 5,6,7,8-Tetrahydrofolate + 0.000223 Thiamine diphosphate + 0.253687 L-Threonine + 0.056843 L-Tryptophan + 0.137896 L-Tyrosine + 0.1 Undecaprenyl-diphospho-N-acetylmuramoyl-(N-acetylglucosamine)-L-ala-D-glu-meso-2,6-diaminopimeloyl-D-ala-D-ala + 0.144104 UTP + 0.423162 L-Valine + 0.000341 Zinc => 53.95 ADP + 53.95 H+ + 53.9457 Phosphate + 0.773903 Diphosphate